Pathway: Fatty acid biosynthesis - Candidatus Moranella endobia PCVAL
KEGG pathway meo00061
Organism: Candidatus Moranella endobia PCVAL (Prokaryotes > Bacteria > Enterobacteria > Moranella)
Genes are placed on KEGG's reference pathway by orthology. The organism may not use every step.
Only part of this genome's gene assignments is listed here.
Class: Metabolism > Lipid metabolism

## Fatty acid biosynthesis, elongation (module M00083, complete in this genome)
1. Acetyl-[acyl-carrier protein] + Malonyl-[acyl-carrier protein] => Acetoacetyl-[acp]. Acetyl-[acyl-carrier protein] + Malonyl-[acyl-carrier protein] <=> Acetoacetyl-[acp] + CO2 + Acyl-carrier protein (R04355, EC 2.3.1.41). Catalysed by 3-oxoacyl-[acyl-carrier-protein] synthase I: fabB (MPC_161).
2. Acetoacetyl-[acp] <=> (3R)-3-Hydroxybutanoyl-[acyl-carrier protein]. (3R)-3-Hydroxybutanoyl-[acyl-carrier protein] + NADP+ <=> Acetoacetyl-[acp] + NADPH + H+ (R04533, EC 1.1.1.100). Catalysed by 3-oxoacyl-[acyl-carrier protein] reductase: fabG (MPC_462).
3. (3R)-3-Hydroxybutanoyl-[acyl-carrier protein] <=> But-2-enoyl-[acyl-carrier protein]. (3R)-3-Hydroxybutanoyl-[acyl-carrier protein] <=> But-2-enoyl-[acyl-carrier protein] + H2O (R04428, EC 4.2.1.59). Catalysed by 3-hydroxyacyl-[acyl-carrier protein] dehydratase / trans-2-decenoyl-[acyl-carrier protein] isomerase: fabA (MPC_220).
4. But-2-enoyl-[acyl-carrier protein] <=> Butyryl-[acp]. Butyryl-[acp] + NAD+ <=> But-2-enoyl-[acyl-carrier protein] + NADH + H+ (R04429, EC 1.3.1.9). Catalysed by enoyl-[acyl-carrier protein] reductase I: fabI (MPC_344). Alternatively: Butyryl-[acp] + NADP+ <=> But-2-enoyl-[acyl-carrier protein] + NADPH + H+ (R04430, EC 1.3.1.10). Catalysed by enoyl-[acyl-carrier protein] reductase I: fabI.
5. Butyryl-[acp] + Malonyl-[acyl-carrier protein] => 3-Oxohexanoyl-[acp]. Butyryl-[acp] + Malonyl-[acyl-carrier protein] <=> 3-Oxohexanoyl-[acp] + CO2 + Acyl-carrier protein (R04952, EC 2.3.1.41). Catalysed by 3-oxoacyl-[acyl-carrier-protein] synthase I: fabB.
6. 3-Oxohexanoyl-[acp] <=> (3R)-3-Hydroxyhexanoyl-[acyl-carrier protein]. (3R)-3-Hydroxyhexanoyl-[acyl-carrier protein] + NADP+ <=> 3-Oxohexanoyl-[acp] + NADPH + H+ (R04953, EC 1.1.1.100). Catalysed by 3-oxoacyl-[acyl-carrier protein] reductase: fabG.
7. (3R)-3-Hydroxyhexanoyl-[acyl-carrier protein] <=> trans-Hex-2-enoyl-[acp]. (3R)-3-Hydroxyhexanoyl-[acyl-carrier protein] <=> trans-Hex-2-enoyl-[acp] + H2O (R04954, EC 4.2.1.59). Catalysed by 3-hydroxyacyl-[acyl-carrier protein] dehydratase / trans-2-decenoyl-[acyl-carrier protein] isomerase: fabA.
8. trans-Hex-2-enoyl-[acp] <=> Hexanoyl-[acp]. Hexanoyl-[acp] + NAD+ <=> trans-Hex-2-enoyl-[acp] + NADH + H+ (R04955, EC 1.3.1.9). Catalysed by enoyl-[acyl-carrier protein] reductase I: fabI. Alternatively: Hexanoyl-[acp] + NADP+ <=> trans-Hex-2-enoyl-[acp] + NADPH + H+ (R04956, EC 1.3.1.10). Catalysed by enoyl-[acyl-carrier protein] reductase I: fabI.
9. Hexanoyl-[acp] + Malonyl-[acyl-carrier protein] => 3-Oxooctanoyl-[acp]. Hexanoyl-[acp] + Malonyl-[acyl-carrier protein] <=> 3-Oxooctanoyl-[acp] + CO2 + Acyl-carrier protein (R04957, EC 2.3.1.41). Catalysed by 3-oxoacyl-[acyl-carrier-protein] synthase I: fabB.
10. 3-Oxooctanoyl-[acp] <=> (3R)-3-Hydroxyoctanoyl-[acyl-carrier protein]. (3R)-3-Hydroxyoctanoyl-[acyl-carrier protein] + NADP+ <=> 3-Oxooctanoyl-[acp] + NADPH + H+ (R04536, EC 1.1.1.100). Catalysed by 3-oxoacyl-[acyl-carrier protein] reductase: fabG.
11. (3R)-3-Hydroxyoctanoyl-[acyl-carrier protein] <=> trans-Oct-2-enoyl-[acp]. (3R)-3-Hydroxyoctanoyl-[acyl-carrier protein] <=> trans-Oct-2-enoyl-[acp] + H2O (R04537, EC 4.2.1.59). Catalysed by 3-hydroxyacyl-[acyl-carrier protein] dehydratase / trans-2-decenoyl-[acyl-carrier protein] isomerase: fabA.
12. trans-Oct-2-enoyl-[acp] <=> Octanoyl-[acp]. Octanoyl-[acp] + NAD+ <=> trans-Oct-2-enoyl-[acp] + NADH + H+ (R04958, EC 1.3.1.9). Catalysed by enoyl-[acyl-carrier protein] reductase I: fabI. Alternatively: Octanoyl-[acp] + NADP+ <=> trans-Oct-2-enoyl-[acp] + NADPH + H+ (R04959, EC 1.3.1.10). Catalysed by enoyl-[acyl-carrier protein] reductase I: fabI.
13. Octanoyl-[acp] + Malonyl-[acyl-carrier protein] => 3-Oxodecanoyl-[acp]. Octanoyl-[acp] + Malonyl-[acyl-carrier protein] <=> 3-Oxodecanoyl-[acp] + CO2 + Acyl-carrier protein (R04960, EC 2.3.1.41). Catalysed by 3-oxoacyl-[acyl-carrier-protein] synthase I: fabB.
14. 3-Oxodecanoyl-[acp] <=> (3R)-3-Hydroxydecanoyl-[acyl-carrier protein]. (3R)-3-Hydroxydecanoyl-[acyl-carrier protein] + NADP+ <=> 3-Oxodecanoyl-[acp] + NADPH (R04534, EC 1.1.1.100). Catalysed by 3-oxoacyl-[acyl-carrier protein] reductase: fabG.
15. (3R)-3-Hydroxydecanoyl-[acyl-carrier protein] <=> trans-Dec-2-enoyl-[acp]. (3R)-3-Hydroxydecanoyl-[acyl-carrier protein] <=> trans-Dec-2-enoyl-[acp] + H2O (R04535, EC 4.2.1.59). Catalysed by 3-hydroxyacyl-[acyl-carrier protein] dehydratase / trans-2-decenoyl-[acyl-carrier protein] isomerase: fabA.
16. trans-Dec-2-enoyl-[acp] <=> Decanoyl-[acp]. Decanoyl-[acp] + NAD+ <=> trans-Dec-2-enoyl-[acp] + NADH + H+ (R04961, EC 1.3.1.9). Catalysed by enoyl-[acyl-carrier protein] reductase I: fabI. Alternatively: Decanoyl-[acp] + NADP+ <=> trans-Dec-2-enoyl-[acp] + NADPH + H+ (R04962, EC 1.3.1.10). Catalysed by enoyl-[acyl-carrier protein] reductase I: fabI.
17. Decanoyl-[acp] + Malonyl-[acyl-carrier protein] => 3-Oxododecanoyl-[acp]. Decanoyl-[acp] + Malonyl-[acyl-carrier protein] <=> 3-Oxododecanoyl-[acp] + CO2 + Acyl-carrier protein (R04963, EC 2.3.1.41). Catalysed by 3-oxoacyl-[acyl-carrier-protein] synthase I: fabB.
18. 3-Oxododecanoyl-[acp] <=> (3R)-3-Hydroxydodecanoyl-[acyl-carrier protein]. (3R)-3-Hydroxydodecanoyl-[acyl-carrier protein] + NADP+ <=> 3-Oxododecanoyl-[acp] + NADPH + H+ (R04964, EC 1.1.1.100). Catalysed by 3-oxoacyl-[acyl-carrier protein] reductase: fabG.
19. (3R)-3-Hydroxydodecanoyl-[acyl-carrier protein] <=> trans-Dodec-2-enoyl-[acp]. (3R)-3-Hydroxydodecanoyl-[acyl-carrier protein] <=> trans-Dodec-2-enoyl-[acp] + H2O (R04965, EC 4.2.1.59). Catalysed by 3-hydroxyacyl-[acyl-carrier protein] dehydratase / trans-2-decenoyl-[acyl-carrier protein] isomerase: fabA.
20. trans-Dodec-2-enoyl-[acp] <=> Dodecanoyl-[acyl-carrier protein]. Dodecanoyl-[acyl-carrier protein] + NAD+ <=> trans-Dodec-2-enoyl-[acp] + NADH + H+ (R04724, EC 1.3.1.9). Catalysed by enoyl-[acyl-carrier protein] reductase I: fabI. Alternatively: Dodecanoyl-[acyl-carrier protein] + NADP+ <=> trans-Dodec-2-enoyl-[acp] + NADPH + H+ (R04725, EC 1.3.1.10). Catalysed by enoyl-[acyl-carrier protein] reductase I: fabI.
21. Dodecanoyl-[acyl-carrier protein] + Malonyl-[acyl-carrier protein] => 3-Oxotetradecanoyl-[acp]. Dodecanoyl-[acyl-carrier protein] + Malonyl-[acyl-carrier protein] <=> 3-Oxotetradecanoyl-[acp] + CO2 + Acyl-carrier protein (R04726, EC 2.3.1.41). Catalysed by 3-oxoacyl-[acyl-carrier-protein] synthase I: fabB.
22. 3-Oxotetradecanoyl-[acp] <=> (3R)-3-Hydroxytetradecanoyl-[acyl-carrier protein]. (3R)-3-Hydroxytetradecanoyl-[acyl-carrier protein] + NADP+ <=> 3-Oxotetradecanoyl-[acp] + NADPH + H+ (R04566, EC 1.1.1.100). Catalysed by 3-oxoacyl-[acyl-carrier protein] reductase: fabG.
23. (3R)-3-Hydroxytetradecanoyl-[acyl-carrier protein] <=> trans-Tetradec-2-enoyl-[acp]. (3R)-3-Hydroxytetradecanoyl-[acyl-carrier protein] <=> trans-Tetradec-2-enoyl-[acp] + H2O (R04568, EC 4.2.1.59). Catalysed by 3-hydroxyacyl-[acyl-carrier protein] dehydratase / trans-2-decenoyl-[acyl-carrier protein] isomerase: fabA.
24. trans-Tetradec-2-enoyl-[acp] <=> Tetradecanoyl-[acp]. Tetradecanoyl-[acp] + NAD+ <=> trans-Tetradec-2-enoyl-[acp] + NADH + H+ (R04966, EC 1.3.1.9). Catalysed by enoyl-[acyl-carrier protein] reductase I: fabI. Alternatively: Tetradecanoyl-[acp] + NADP+ <=> trans-Tetradec-2-enoyl-[acp] + NADPH + H+ (R04967, EC 1.3.1.10). Catalysed by enoyl-[acyl-carrier protein] reductase I: fabI.
25. Tetradecanoyl-[acp] + Malonyl-[acyl-carrier protein] => 3-Oxohexadecanoyl-[acp]. Tetradecanoyl-[acp] + Malonyl-[acyl-carrier protein] <=> 3-Oxohexadecanoyl-[acp] + CO2 + Acyl-carrier protein (R04968, EC 2.3.1.41). Catalysed by 3-oxoacyl-[acyl-carrier-protein] synthase I: fabB.
26. 3-Oxohexadecanoyl-[acp] <=> (3R)-3-Hydroxypalmitoyl-[acyl-carrier protein]. (3R)-3-Hydroxypalmitoyl-[acyl-carrier protein] + NADP+ <=> 3-Oxohexadecanoyl-[acp] + NADPH + H+ (R04543, EC 1.1.1.100). Catalysed by 3-oxoacyl-[acyl-carrier protein] reductase: fabG.
27. (3R)-3-Hydroxypalmitoyl-[acyl-carrier protein] <=> trans-Hexadec-2-enoyl-[acp]. (3R)-3-Hydroxypalmitoyl-[acyl-carrier protein] <=> trans-Hexadec-2-enoyl-[acp] + H2O (R04544, EC 4.2.1.59). Catalysed by 3-hydroxyacyl-[acyl-carrier protein] dehydratase / trans-2-decenoyl-[acyl-carrier protein] isomerase: fabA.
28. trans-Hexadec-2-enoyl-[acp] <=> Hexadecanoyl-[acp]. Hexadecanoyl-[acp] + NAD+ <=> trans-Hexadec-2-enoyl-[acp] + NADH + H+ (R04969, EC 1.3.1.9). Catalysed by enoyl-[acyl-carrier protein] reductase I: fabI. Alternatively: Hexadecanoyl-[acp] + NADP+ <=> trans-Hexadec-2-enoyl-[acp] + NADPH + H+ (R04970, EC 1.3.1.10). Catalysed by enoyl-[acyl-carrier protein] reductase I: fabI.

## Fatty acid biosynthesis, initiation (module M00082, partly present)
1. Acetyl-CoA <=> Malonyl-CoA. ATP + Acetyl-CoA + HCO3- <=> ADP + Orthophosphate + Malonyl-CoA (R00742, EC 6.4.1.2). Catalysed by acetyl-CoA carboxylase, biotin carboxylase subunit: accC (MPC_068); acetyl-CoA carboxylase carboxyl transferase subunit alpha: accA (MPC_174); acetyl-CoA carboxylase carboxyl transferase subunit beta: accD (MPC_450); acetyl-CoA carboxylase biotin carboxyl carrier protein: accB (MPC_067).
2. Malonyl-CoA => Malonyl-[acyl-carrier protein]. Malonyl-CoA + Acyl-carrier protein <=> CoA + Malonyl-[acyl-carrier protein] (R01626, EC 2.3.1.39). Catalysed by [acyl-carrier-protein] S-malonyltransferase: fabD (MPC_463).
3. From the substrate of step 1: Acetyl-CoA => Acetyl-[acyl-carrier protein]. Reaction R01624.
4. Acetyl-[acyl-carrier protein] + Malonyl-[acyl-carrier protein] => Acetoacetyl-[acp]. Reaction R04355 (fabB), as in step 1 of module M00083.

## Further reactions
  Acyl-[acyl-carrier protein] + Malonyl-[acyl-carrier protein] => 3-Oxoacyl-[acyl-carrier protein]. Acyl-[acyl-carrier protein] + Malonyl-[acyl-carrier protein] <=> 3-Oxoacyl-[acyl-carrier protein] + CO2 + Acyl-carrier protein (R02768, EC 2.3.1.41). Catalysed by 3-oxoacyl-[acyl-carrier-protein] synthase I: fabB.
  3-Oxoacyl-[acyl-carrier protein] <=> (3R)-3-Hydroxyacyl-[acyl-carrier protein]. (3R)-3-Hydroxyacyl-[acyl-carrier protein] + NADP+ <=> 3-Oxoacyl-[acyl-carrier protein] + NADPH + H+ (R02767, EC 1.1.1.100). Catalysed by 3-oxoacyl-[acyl-carrier protein] reductase: fabG.
  (3R)-3-Hydroxyacyl-[acyl-carrier protein] <=> trans-2,3-Dehydroacyl-[acyl-carrier protein]. (3R)-3-Hydroxyacyl-[acyl-carrier protein] <=> trans-2,3-Dehydroacyl-[acyl-carrier protein] + H2O (R10208, EC 4.2.1.59). Catalysed by 3-hydroxyacyl-[acyl-carrier protein] dehydratase / trans-2-decenoyl-[acyl-carrier protein] isomerase: fabA.
  trans-2,3-Dehydroacyl-[acyl-carrier protein] <=> Acyl-[acyl-carrier protein]. Acyl-[acyl-carrier protein] + NAD+ <=> trans-2,3-Dehydroacyl-[acyl-carrier protein] + NADH + H+ (R01403, EC 1.3.1.9). Catalysed by enoyl-[acyl-carrier protein] reductase I: fabI.
  trans-2,3-Dehydroacyl-[acyl-carrier protein] <=> Acyl-[acyl-carrier protein]. Acyl-[acyl-carrier protein] + NADP+ <=> trans-2,3-Dehydroacyl-[acyl-carrier protein] + NADPH + H+ (R01404, EC 1.3.1.10). Catalysed by enoyl-[acyl-carrier protein] reductase I: fabI.
  Hexadecanoyl-[acp] + Malonyl-[acyl-carrier protein] => 3-Oxostearoyl-[acp]. Hexadecanoyl-[acp] + Malonyl-[acyl-carrier protein] <=> 3-Oxostearoyl-[acp] + Acyl-carrier protein + CO2 (R07762, EC 2.3.1.41). Catalysed by 3-oxoacyl-[acyl-carrier-protein] synthase I: fabB.
  3-Oxostearoyl-[acp] <=> (3R)-3-Hydroxyoctadecanoyl-[acyl-carrier protein]. 3-Oxostearoyl-[acp] + NADPH + H+ <=> (3R)-3-Hydroxyoctadecanoyl-[acyl-carrier protein] + NADP+ (R07763, EC 1.1.1.100). Catalysed by 3-oxoacyl-[acyl-carrier protein] reductase: fabG.
  (2E)-Octadecenoyl-[acp] <=> Octadecanoyl-[acyl-carrier protein]. (2E)-Octadecenoyl-[acp] + NADH + H+ <=> Octadecanoyl-[acyl-carrier protein] + NAD+ (R07765, EC 1.3.1.9). Catalysed by enoyl-[acyl-carrier protein] reductase I: fabI.
  trans-Dec-2-enoyl-[acp] <=> cis-Dec-3-enoyl-[acp] (R07639, EC 5.3.3.14). Catalysed by 3-hydroxyacyl-[acyl-carrier protein] dehydratase / trans-2-decenoyl-[acyl-carrier protein] isomerase: fabA.

## Modules complete in this genome
  Fatty acid biosynthesis, elongation (M00083)
